AGORA2 Helicobacter pylori Hp P 25: Arginine and proline metabolism
Organism: Helicobacter pylori Hp P 25
24 reactions and 32 genes.
Reactions are grouped by the subsystem they have in other AGORA2 strains.

- 1-Pyrroline-4-hydroxy-2-carboxylate + H2O + H+ <-> 2,5-Dioxopentanoate + Ammonium in the cytoplasm. 1-Pyrroline-4-hydroxy-2-carboxylate aminohydrolase (decyclizing) (EC 3.5.4.22), encoded by AYS10_RS00520. MetaNetX MNXR93752.
- 5-Deoxyadenosine + H2O -> 5-deoxyribose + Adenine in the cytoplasm. 5-deoxyadenosine nuclosidase, no gene assigned.
- N(2)-acetyl-L-ornithine + Carbamoyl phosphate -> N-Acetyl-L-citrulline + phosphate in the cytoplasm. N-acetylornithine carbamoyltransferase (EC 2.1.3.9), encoded by AYS10_RS02955 or WP_001239842.1. MetaNetX MNXR8742.
- S-Adenosyl-L-methionine + H+ -> S-Adenosylmethioninamine + CO2 in the cytoplasm. Adenosylmethionine Decarboxylase (EC 4.1.1.50), no gene assigned. Rhea 15984; KEGG R00178; MetaNetX MNXR95455.
- 4-Guanidinobutanamide + H2O -> 4-Guanidinobutanoate + Ammonium in the cytoplasm. amidase (EC 3.5.1.4), encoded by AYS10_RS02660. MetaNetX MNXR81677.
- 4-Aminobutanoate + L-arginine <-> 4-Guanidinobutanoate + Ornithine in the cytoplasm. L-Arginine:glycine amidinotransferase, encoded by AYS10_RS00465 or WP_001155112.1.
- 2-Oxoglutarate + Ornithine -> L-Glutamate 5-semialdehyde + L-glutamate in the cytoplasm. ornithine transaminase (EC 2.6.1.13), no gene assigned. MetaNetX MNXR32050.
- H2O + 2-Phenylacetamide -> Ammonium + phenylacetate in the cytoplasm. amidase (EC 3.5.1.4), encoded by AYS10_RS02660. MetaNetX MNXR81678.
- Acetamide + H2O -> Acetate + Ammonium in the cytoplasm. amidase (EC 3.5.1.4), encoded by AYS10_RS02660. MetaNetX MNXR81680.
- Acrylamide + H2O -> acrylate + Ammonium in the cytoplasm. amidase (EC 3.5.1.4), encoded by AYS10_RS02660. MetaNetX MNXR81681.
- L-arginine + H+ -> agmatinium(2+) + CO2 in the cytoplasm. arginine decarboxylase (EC 4.1.1.19), encoded by AYS10_RS06185 or WP_001158537.1. MetaNetX MNXR778.
- agmatinium(2+) + H2O -> N-Carbamoylputrescine + Ammonium in the cytoplasm. Agmantine deiminase (EC 3.5.3.12), encoded by AYS10_RS01315 or WP_000827199.1. MetaNetX MNXR81576.
- creatinine + H2O + H+ <-> N-Methylhydantoin + Ammonium in the cytoplasm. Creatinine iminohydrolase, encoded by AYS10_RS05075 or AYS10_RS05065 or WP_000825026.1.
- 2-Oxoglutarate + erythro-4-hydroxy-L-glutamate(1-) -> 4-hydroxy-2-oxoglutarate(2-) + L-glutamate in the cytoplasm. L-Erythro-4-Hydroxyglutamate:2-Oxoglutarate Aminotransferase (EC 2.6.1.1), encoded by WP_001147093.1 or AYS10_RS04435. MetaNetX MNXR33771.
- 4-hydroxy-2-oxoglutarate(2-) <-> glyoxylate + Pyruvate in the cytoplasm. 2-dehydro-3-deoxy-phosphogluconate aldolase (EC 4.1.2.14), encoded by (AYS10_RS06545 and AYS10_RS06545) or AYS10_RS06545. MetaNetX MNXR1487.
- gamma-glutamyl-gamma-butyraldehyde + H2O + NADP+ <-> gamma-glutamyl-gamma aminobutyric acid + 2 H+ + NADPH in the cytoplasm. gamma-glutamyl-gamma aminobutyric acid dehydrogenase (EC 1.2.1.-), encoded by WP_000860904.1 or AYS10_RS07010. MetaNetX MNXR2598.
- gamma-glutamyl-gamma-butyraldehyde + H2O + NAD+ <-> gamma-glutamyl-gamma aminobutyric acid + 2 H+ + NADH in the cytoplasm. Gamma-glutamyl-gamma aminobutyric acid dehydrogenase, NAD (EC 1.2.1.-), encoded by WP_000860904.1 or AYS10_RS07010. MetaNetX MNXR85589.
- ATP + Reduced glutathione + Spermidine -> ADP + Glutathionylspermidine + H+ + phosphate in the cytoplasm. Glutathionylspermidine synthetase (EC 6.3.1.8), encoded by WP_001197112.1. MetaNetX MNXR2823.
- 5-Methylthioadenosine + H2O -> 5-Methylthio-D-ribose + Adenine in the cytoplasm. methylthioadenosine nucleosidase (EC 3.2.2.16), no gene assigned. MetaNetX MNXR3638.
- NADP+ + L-proline <-> 1-Pyrroline-5-carboxylate + 2 H+ + NADPH in the cytoplasm. L-ProlineNADP+ 5-oxidoreductase (EC 1.5.1.2), encoded by AYS10_RS06860 or WP_000404510.1. MetaNetX MNXR7299.
- NAD+ + L-proline -> 1-Pyrroline-5-carboxylate + 2 H+ + NADH in the cytoplasm. L-ProlineNAD+ 5-Oxidoreductase (EC 1.5.1.2, 1.5.99.8), encoded by AYS10_RS06860 or WP_000404510.1. Rhea 14108; KEGG R01248; MetaNetX MNXR102303.
- FAD + L-proline -> 1-Pyrroline-5-carboxylate + FADH2 + H+ in the cytoplasm. Proline Dehydrogenase (EC 1.5.-.-, 1.5.99.8), encoded by AYS10_RS01355. KEGG R10507; MetaNetX MNXR103187.
- trans-4-hydroxy-L-proline + FAD <-> L-1-Pyrroline-3-hydroxy-5-carboxylate + FADH2 + H+ in the cytoplasm. Proline dehydrogenase (trans-4-Hydroxy-L-proline) (EC 1.5.99.8), encoded by AYS10_RS01355. MetaNetX MNXR85051.
- H2O + 2 H+ + Urea -> CO2 + 2 Ammonium in the cytoplasm. urease (EC 3.5.1.5), encoded by (AYS10_RS01435 and AYS10_RS01440 and AYS10_RS01440) or ((AYS10_RS01425 or WP_000583091.1) and (WP_000357449.1 or AYS10_RS01420) and AYS10_RS01410 and (WP_000238742.1 or AYS10_RS01415)) or AYS10_RS04845. MetaNetX MNXR84402.